tRNA charging in an organism or community that the file does not name
Subsystem of iRH830_sap_KO_aspta.smbl (St659/SodalisFBAEvolution), a genome-scale metabolic model of an organism or community that the file does not name. It holds 21 reactions.
The model file names no subsystems; reactions are grouped by the subsystem or pathway that their identifiers have in BiGG, VMH, KEGG or MetaCyc, so a group may be only a fragment of its pathway.

- L-Alanine + ATP C10H12N5O13P3 + TRNA(Ala) => L-Alanyl-tRNA(Ala) + AMP C10H12N5O7P + Diphosphate in the cytosol. Alanyl-tRNA synthetase (EC 6.1.1.7), no gene assigned.
- L-Arginine + ATP C10H12N5O13P3 + TRNA(Arg) => AMP C10H12N5O7P + L-Arginyl-tRNA(Arg) + Diphosphate in the cytosol. Arginyl-tRNA synthetase (EC 6.1.1.19), no gene assigned.
- L-Asparagine + ATP C10H12N5O13P3 + TRNA Asn C10H17O10PR2 => AMP C10H12N5O7P + L-Asparaginyl-tRNA(Asn) + Diphosphate in the cytosol. Asparaginyl-tRNA synthetase (EC 6.1.1.22), no gene assigned.
- L-Aspartate + ATP C10H12N5O13P3 + TRNA(Asp) => AMP C10H12N5O7P + L-Aspartyl-tRNA(Asp) + Diphosphate in the cytosol. Aspartyl-tRNA synthetase (EC 6.1.1.12, 6.1.1.23), no gene assigned.
- ATP C10H12N5O13P3 + L-Cysteine + TRNA(Cys) => AMP C10H12N5O7P + L-Cysteinyl-tRNA(Cys) + Diphosphate in the cytosol. Cysteinyl-tRNA synthetase (EC 6.1.1.15, 6.1.1.16), no gene assigned.
- ATP C10H12N5O13P3 + L-Glutamine + TRNA(Gln) => AMP C10H12N5O7P + L-Glutaminyl-tRNA(Gln) + Diphosphate in the cytosol. Glutaminyl-tRNA synthetase (EC 6.1.1.18), no gene assigned.
- ATP C10H12N5O13P3 + Glycine + TRNA(Gly) => AMP C10H12N5O7P + Glycyl-tRNA(Gly) + Diphosphate in the cytosol. Glycyl-tRNA synthetase (EC 6.1.1.14), no gene assigned.
- ATP C10H12N5O13P3 + L-Histidine + TRNA(His) => AMP C10H12N5O7P + L-Histidyl-tRNA(His) + Diphosphate in the cytosol. Histidyl-tRNA synthetase (EC 6.1.1.21), no gene assigned.
- ATP C10H12N5O13P3 + L-Isoleucine + TRNA(Ile) => AMP C10H12N5O7P + L-Isoleucyl-tRNA(Ile) + Diphosphate in the cytosol. Isoleucyl-tRNA synthetase (EC 6.1.1.5), no gene assigned.
- ATP C10H12N5O13P3 + L-Leucine + TRNA(Leu) => AMP C10H12N5O7P + L-Leucyl-tRNA(Leu) + Diphosphate in the cytosol. Leucyl-tRNA synthetase (EC 6.1.1.4), no gene assigned.
- ATP C10H12N5O13P3 + L-Lysine + TRNA(Lys) => AMP C10H12N5O7P + L-Lysine-tRNA (Lys) + Diphosphate in the cytosol. Lysyl-tRNA synthetase (EC 6.1.1.6), no gene assigned.
- ATP C10H12N5O13P3 + L-Methionine + TRNA(Met) => AMP C10H12N5O7P + L-Methionyl-tRNA (Met) + Diphosphate in the cytosol. Methionyl-tRNA synthetase (EC 6.1.1.10), no gene assigned.
- 10-Formyltetrahydrofolate + L-Methionyl-tRNA (Met) => N-Formylmethionyl-tRNA + H+ + 5,6,7,8-Tetrahydrofolate in the cytosol. Methionyl-tRNA formyltransferase (EC 2.1.2.9), no gene assigned.
- ATP C10H12N5O13P3 + L-Phenylalanine + TRNA(Phe) => AMP C10H12N5O7P + L-Phenylalanyl-tRNA(Phe) + Diphosphate in the cytosol. Phenylalanyl-tRNA synthetase (EC 6.1.1.20), no gene assigned.
- ATP C10H12N5O13P3 + L-Proline + TRNA(Pro) => AMP C10H12N5O7P + Diphosphate + L-Prolyl-tRNA(Pro) in the cytosol. Prolyl-tRNA synthetase (EC 6.1.1.15), no gene assigned.
- ATP C10H12N5O13P3 + L-Serine + TRNA(Ser) => AMP C10H12N5O7P + Diphosphate + L-Seryl-tRNA(Ser) in the cytosol. Seryl-tRNA synthetase (EC 6.1.1.11), no gene assigned.
- ATP C10H12N5O13P3 + L-Serine + TRNA(SeCys) => AMP C10H12N5O7P + Diphosphate + L-Seryl-tRNA(Sec) in the cytosol. Seryl-tRNA synthetase (selenocystein) (EC 6.1.1.11), no gene assigned.
- ATP C10H12N5O13P3 + L-Threonine + TRNA(Thr) => AMP C10H12N5O7P + Diphosphate + L-Threonyl-tRNA(Thr) in the cytosol. Threonyl-tRNA synthetase (EC 6.1.1.3), no gene assigned.
- ATP C10H12N5O13P3 + TRNA(Trp) + L-Tryptophan => AMP C10H12N5O7P + Diphosphate + L-Tryptophanyl-tRNA(Trp) in the cytosol. Tryptophanyl-tRNA synthetase (EC 6.1.1.2), no gene assigned.
- ATP C10H12N5O13P3 + TRNA(Tyr) + L-Tyrosine => AMP C10H12N5O7P + Diphosphate + L-Tyrosyl-tRNA(Tyr) in the cytosol. Tyrosyl-tRNA synthetase (EC 6.1.1.1), no gene assigned.
- ATP C10H12N5O13P3 + TRNA(Val) + L-Valine => AMP C10H12N5O7P + Diphosphate + L-Valyl-tRNA(Val) in the cytosol. Valyl-tRNA synthetase (EC 6.1.1.9), no gene assigned.